Pathway: Valine, leucine and isoleucine biosynthesis - Alteromonas mediterranea DE
KEGG pathway amc00290
Organism: Alteromonas mediterranea DE (Prokaryotes > Bacteria > other Gammaproteobacteria > Alteromonas)
Genes are placed on KEGG's reference pathway by orthology. The organism may not use every step.
Class: Metabolism > Amino acid metabolism

[Valine/isoleucine biosynthesis, pyruvate => valine / 2-oxobutanoate => isoleucine (module M00019, complete in this genome)]
1) Pyruvate => (S)-2-Acetolactate. (S)-2-Acetolactate + CO2 <=> 2 Pyruvate (R00226, EC 2.2.1.6). Catalysed by acetolactate synthase I/II/III large subunit: MADE_1002790, MADE_000001023515; acetolactate synthase I/III small subunit: ilvH (MADE_1002795).
2) (S)-2-Acetolactate <=> 3-Hydroxy-3-methyl-2-oxobutanoic acid (R05071, EC 1.1.1.86). Catalysed by ketol-acid reductoisomerase: MADE_1020145.
3) 3-Hydroxy-3-methyl-2-oxobutanoic acid <=> (R)-2,3-Dihydroxy-3-methylbutanoate. (R)-2,3-Dihydroxy-3-methylbutanoate + NADP+ <=> 3-Hydroxy-3-methyl-2-oxobutanoic acid + NADPH + H+ (R04440, EC 1.1.1.86). Catalysed by ketol-acid reductoisomerase: MADE_1020145.
* Alternative to steps 2-3: (S)-2-Acetolactate => (R)-2,3-Dihydroxy-3-methylbutanoate. (R)-2,3-Dihydroxy-3-methylbutanoate + NADP+ <=> (S)-2-Acetolactate + NADPH + H+ (R04439, EC 1.1.1.86). Catalysed by ketol-acid reductoisomerase: MADE_1020145.
4) (R)-2,3-Dihydroxy-3-methylbutanoate => 3-Methyl-2-oxobutanoic acid. (R)-2,3-Dihydroxy-3-methylbutanoate <=> 3-Methyl-2-oxobutanoic acid + H2O (R04441, EC 4.2.1.9). Catalysed by dihydroxy-acid dehydratase: MADE_1020125.
5) 3-Methyl-2-oxobutanoic acid => L-Valine. L-Valine + 2-Oxoglutarate <=> 3-Methyl-2-oxobutanoic acid + L-Glutamate (R01214, EC 2.6.1.42). Catalysed by branched-chain amino acid aminotransferase: MADE_1002225.
6) New starting compound: 2-Oxobutanoate => (S)-2-Aceto-2-hydroxybutanoate. Pyruvate + 2-Oxobutanoate <=> (S)-2-Aceto-2-hydroxybutanoate + CO2 (R08648, EC 2.2.1.6). Catalysed by acetolactate synthase I/II/III large subunit: MADE_1002790, MADE_000001023515; acetolactate synthase I/III small subunit: ilvH.
7) (S)-2-Aceto-2-hydroxybutanoate <=> (R)-3-Hydroxy-3-methyl-2-oxopentanoate (R05069, EC 1.1.1.86). Catalysed by ketol-acid reductoisomerase: MADE_1020145.
8) (R)-3-Hydroxy-3-methyl-2-oxopentanoate <=> (R)-2,3-Dihydroxy-3-methylpentanoate. (R)-2,3-Dihydroxy-3-methylpentanoate + NADP+ <=> (R)-3-Hydroxy-3-methyl-2-oxopentanoate + NADPH + H+ (R05068, EC 1.1.1.86). Catalysed by ketol-acid reductoisomerase: MADE_1020145.
9) (R)-2,3-Dihydroxy-3-methylpentanoate => (S)-3-Methyl-2-oxopentanoic acid. (R)-2,3-Dihydroxy-3-methylpentanoate <=> (S)-3-Methyl-2-oxopentanoic acid + H2O (R05070, EC 4.2.1.9). Catalysed by dihydroxy-acid dehydratase: MADE_1020125.
10) (S)-3-Methyl-2-oxopentanoic acid => L-Isoleucine. L-Isoleucine + 2-Oxoglutarate <=> (S)-3-Methyl-2-oxopentanoic acid + L-Glutamate (R02199, EC 2.6.1.42). Catalysed by branched-chain amino acid aminotransferase: MADE_1002225.

[Leucine biosynthesis, 2-oxoisovalerate => 2-oxoisocaproate (module M00432, complete in this genome)]
1) 3-Methyl-2-oxobutanoic acid + Acetyl-CoA => alpha-Isopropylmalate. alpha-Isopropylmalate + CoA <=> Acetyl-CoA + 3-Methyl-2-oxobutanoic acid + H2O (R01213, EC 2.3.3.13). Catalysed by 2-isopropylmalate synthase: MADE_1004705.
2) alpha-Isopropylmalate <=> (2R,3S)-3-Isopropylmalate. alpha-Isopropylmalate <=> 2-Isopropylmaleate + H2O (R03968, EC 4.2.1.33). Catalysed by 3-isopropylmalate/(R)-2-methylmalate dehydratase large subunit: MADE_1004695; 3-isopropylmalate/(R)-2-methylmalate dehydratase small subunit: leuD (MADE_1004690). Then: (2R,3S)-3-Isopropylmalate <=> 2-Isopropylmaleate + H2O (R04001, EC 4.2.1.33). Catalysed by 3-isopropylmalate/(R)-2-methylmalate dehydratase large subunit: MADE_1004695; 3-isopropylmalate/(R)-2-methylmalate dehydratase small subunit: leuD.
3) (2R,3S)-3-Isopropylmalate => 4-Methyl-2-oxopentanoate. (2R,3S)-3-Isopropylmalate + NAD+ <=> (2S)-2-Isopropyl-3-oxosuccinate + NADH + H+ (R04426, EC 1.1.1.85). Catalysed by 3-isopropylmalate dehydrogenase: MADE_1004700. Then: 4-Methyl-2-oxopentanoate + CO2 <=> (2S)-2-Isopropyl-3-oxosuccinate (R01652). Non-enzymatic.

[Isoleucine biosynthesis, pyruvate => 2-oxobutanoate (module M00535, partly present)]
1) Pyruvate => (R)-2-Methylmalate. Reaction R07399. No gene is listed for this step.
2) (R)-2-Methylmalate => 2-Methylmaleate. (R)-2-Methylmalate <=> 2-Methylmaleate + H2O (R03896, EC 4.2.1.35). Catalysed by 3-isopropylmalate/(R)-2-methylmalate dehydratase large subunit: MADE_1004695; 3-isopropylmalate/(R)-2-methylmalate dehydratase small subunit: leuD.
3) 2-Methylmaleate => D-erythro-3-Methylmalate. 2-Methylmaleate + H2O <=> D-erythro-3-Methylmalate (R03898, EC 4.2.1.35). Catalysed by 3-isopropylmalate/(R)-2-methylmalate dehydratase large subunit: MADE_1004695; 3-isopropylmalate/(R)-2-methylmalate dehydratase small subunit: leuD.
4) D-erythro-3-Methylmalate => 2-Oxobutanoate. 2-Oxobutanoate + CO2 + NADH + H+ <=> D-erythro-3-Methylmalate + NAD+ (R00994, EC 1.1.1.85). Catalysed by 3-isopropylmalate dehydrogenase: MADE_1004700.

[Further reactions]
* 3-Methyl-2-oxobutanoic acid <=> L-Valine. L-Valine + Pyruvate <=> 3-Methyl-2-oxobutanoic acid + L-Alanine (R01215, EC 2.6.1.66). Catalysed by alanine-synthesizing transaminase: MADE_1013410.
* 3-Methyl-2-oxobutanoic acid => L-Valine. L-Valine + H2O + NAD+ <=> 3-Methyl-2-oxobutanoic acid + Ammonia + NADH + H+ (R01434, EC 1.4.1.9). Catalysed by leucine dehydrogenase: MADE_1006200.
* (S)-3-Methyl-2-oxopentanoic acid => L-Isoleucine. L-Isoleucine + NAD+ + H2O <=> (S)-3-Methyl-2-oxopentanoic acid + Ammonia + NADH + H+ (R02196, EC 1.4.1.9). Catalysed by leucine dehydrogenase: MADE_1006200.
* L-Leucine <=> 4-Methyl-2-oxopentanoate. L-Leucine + H2O + NAD+ <=> 4-Methyl-2-oxopentanoate + Ammonia + NADH + H+ (R01088, EC 1.4.1.9). Catalysed by leucine dehydrogenase: MADE_1006200.
* L-Leucine <=> 4-Methyl-2-oxopentanoate. L-Leucine + 2-Oxoglutarate <=> 4-Methyl-2-oxopentanoate + L-Glutamate (R01090, EC 2.6.1.42). Catalysed by branched-chain amino acid aminotransferase: MADE_1002225.

[Compounds on the reference map, across all species]
Pyruvate; Acetyl-CoA; 2-Oxobutanoate; L-Leucine; 3-Methyl-2-oxobutanoic acid; L-Valine; L-Threonine; 4-Methyl-2-oxopentanoate; L-Isoleucine; (S)-3-Methyl-2-oxopentanoic acid; 2-Methylmaleate; alpha-Isopropylmalate; (R)-2-Methylmalate; 2-Isopropylmaleate; 3-Hydroxy-3-methyl-2-oxobutanoic acid; (2S)-2-Isopropyl-3-oxosuccinate; (R)-2,3-Dihydroxy-3-methylbutanoate; (2R,3S)-3-Isopropylmalate; (S)-2-Aceto-2-hydroxybutanoate; (R)-2,3-Dihydroxy-3-methylpentanoate; (S)-2-Acetolactate; D-erythro-3-Methylmalate; (R)-3-Hydroxy-3-methyl-2-oxopentanoate

[Modules complete in this genome]
* Valine/isoleucine biosynthesis, pyruvate => valine / 2-oxobutanoate => isoleucine (M00019)
* Isoleucine biosynthesis, threonine => 2-oxobutanoate => isoleucine (M00570)
* Leucine biosynthesis, 2-oxoisovalerate => 2-oxoisocaproate (M00432)

[Related pathways]
* Glycine, serine and threonine metabolism; Valine, leucine and isoleucine degradation; Pyruvate metabolism
